1965277.0 (lanl/friendlyNets), a genome-scale metabolic model of Zoogloea sp. LCSB751: subsystems with one or two reactions
The model file names no subsystems; reactions are grouped by the subsystem or pathway that their identifiers have in BiGG, VMH, KEGG or MetaCyc, so a group may be only a fragment of its pathway.

Biosynthesis of siderophore group nonribosomal peptides
1. Isochorismate pyruvate-hydrolase (rxn02177_c0), EC 3.3.2.1
   H2O + Isochorismate → Pyruvate + 2,3-Dihydroxy-2,3-dihydrobenzoate  (cytosol)
   Genes: WP_079435296.1 or WP_079435036.1 or WP_079433882.1 or WP_216819776.1

Lysine degradation
1. L-lysine carboxy-lyase (cadaverine-forming) (rxn00322_c0), EC 4.1.1.18
   L-Lysine + H+ → CO2 + Cadaverine  (cytosol)
   Genes: WP_079435641.1
2. 6-Amino-2-oxohexanoate cyclation (rxn02916_c0)
   2-Oxo-6-aminocaproate → delta1-Piperideine-2-carboxylate + H2O + H+  (cytosol)

homospermidine biosynthesis
1. Spermidine:putrescine 4-aminobutyltransferase (propane-1,3-diamine-forming) (rxn01405_c0), EC 2.5.1.44, 2.5.1.45
   Putrescine + Spermidine ⇌ 1,3-Propanediamine + Homospermidine  (cytosol)
   Genes: WP_079433294.1

Caprolactam degradation
1. Cyclohexanone,NADPH:oxygen oxidoreductase (6-hydroxylating 1,2-lactonizing) (rxn01598_c0), EC 1.14.13.22
   Cyclohexanone + NADPH + O2 + H+ → 2-Oxepanone + H2O + NADP  (cytosol)
   Genes: WP_079433960.1
2. epsilon-Caprolactone lactonohydrolase (rxn02663_c0), EC 3.1.1.-, 3.1.1.17
   H2O + 2-Oxepanone ⇌ 6-Hydroxyhexanoate + H+  (cytosol)
   Genes: WP_079436580.1

superpathway of (Kdo)2-lipid A biosynthesis
1. D-arabinose-5-phosphate aldose-ketose-isomerase (rxn01117_c0), EC 5.3.1.13
   D-Arabinose5-phosphate ⇌ D-Ribulose5-phosphate  (cytosol)
   Genes: WP_079433371.1

(aminomethyl)phosphonate degradation
1. diphosphate phosphohydrolase (rxn00001_c0), EC 3.6.1.1
   H2O + PPi → 2 Phosphate + H+  (cytosol)
   Genes: WP_173862710.1 or WP_079432957.1

Tyrosine metabolism
1. rxn01203 (rxn01203_c0), EC 4.1.2.-
   2,4-Dihydroxyhept-2-enedioate → Pyruvate + 4-Oxobutanoate  (cytosol)
   Genes: WP_079437459.1
2. 4-fumarylacetoacetate fumarylhydrolase (rxn00993_c0), EC 3.7.1.2
   Acetoacetate + H+ + Fumarate ⇌ Fumarylacetoacetate + H2O  (cytosol)
   Genes: WP_079437217.1 or WP_079434987.1 or WP_079437590.1 or WP_079435996.1

Tropane, piperidine and pyridine alkaloid biosynthesis
1. Putrescine:putrescine 4-aminobutyltransferase (ammonia-forming) (rxn00015_c0), EC 2.5.1.44
   2 Putrescine ⇌ NH3 + Homospermidine  (cytosol)
   Genes: WP_079433294.1

Inositol phosphate metabolism
1. 1D-myo-Inositol 1-phosphate phosphohydrolase (rxn00881_c0), EC 3.1.3.25
   Inositol 1-phosphate + H2O → L-Inositol + Phosphate  (cytosol)
   Genes: WP_079433539.1 or WP_079433163.1
2. 1D-myo-Inositol 4-phosphate phosphohydrolase (rxn00882_c0), EC 3.1.3.25
   Inositol 4-phosphate + H2O → Phosphate + L-Inositol  (cytosol)
   Genes: WP_079433539.1 or WP_079433163.1

L-lysine biosynthesis I
1. L-Aspartate-4-semialdehyde hydro-lyase (adding pyruvate and cyclizing) (rxn01644_c0), EC 4.2.1.52
   L-Aspartate4-semialdehyde + Pyruvate → Dihydrodipicolinate + 2 H2O + H+  (cytosol)
   Genes: WP_079433049.1

superpathway of phospholipid biosynthesis I (bacteria)
1. acyl-CoA:sn-glycerol-3-phosphate 1-O-acyltransferase (rxn10204_c0), EC 2.3.1.15
   Glycerol-3-phosphate + strcoa → CoA + 1-octadecanoyl-sn-glycerol 3-phosphate  (cytosol)
   Genes: WP_216820083.1

Ascorbate and aldarate metabolism
1. L-Arabinonate hydro-lyase (rxn01828_c0), EC 4.2.1.25
   L-Arabinonate → 2-Dehydro-3-deoxy-L-pentonate + H2O  (cytosol)
   Genes: WP_173862750.1

Carbon fixation pathways in prokaryotes
1. propanoyl-CoA:NADP+ 2-oxidoreductase (rxn00668_c0), EC 1.3.1.-, 1.3.1.84
   Acrylyl-CoA + NADPH ⇌ NADP + Propionyl-CoA  (cytosol)
   Genes: WP_079433906.1
2. Succinate:(acceptor) oxidoreductase (rxn00288_c0), EC 1.3.99.1
   Fumarate + FADH2 → FAD + Succinate + H+  (cytosol)
   Genes: WP_079436770.1 or WP_079435197.1 or WP_173862688.1

superoxide radicals degradation
1. Superoxide:superoxide oxidoreductase (rxn00206_c0), EC 1.15.1.1
   O2 + H2O2 → 2 O2- + 2 H+  (cytosol)
   Genes: WP_079434916.1 or WP_079434606.1

choline-O-sulfate degradation
1. Choline sulfate sulfohydrolase (rxn00756_c0), EC 3.1.6.6
   Choline sulfate + H2O → Sulfate + H+ + Choline  (cytosol)
   Genes: WP_079435103.1

Butirosin and neomycin biosynthesis
1. FMNH2:NADP+ oxidoreductase (rxn03975_c0), EC 1.5.1.-, 1.5.1.29, 1.5.1.38
   NADPH + FMN + 2 H+ → NADP + FMNH2  (cytosol)
   Genes: WP_079436438.1

Geraniol degradation
1. Geranoyl-CoA:carbon-dioxide ligase (ADP-forming) (rxn02497_c0), EC 6.4.1.5
   Geranoyl-CoA + ATP + H2CO3 → Isohexenyl-glutaconyl-CoA + ADP + Phosphate + H+  (cytosol)
   Genes: WP_254050954.1
2. 3-hydroxy-3-(4-methylpent-3-en-1-yl)glutaryl-CoA acetate-lyase (7-methyl-3-oxooct-6-enoyl-CoA-forming) (rxn07879_c0), EC 4.1.3.26, 4.1.3.4
   3-Hydroxy-3-(4-methylpent-3-en-1-yl)glutaryl-CoA ⇌ 7-Methyl-3-oxo-6-octenoyl-CoA + Acetate  (cytosol)
   Genes: WP_079437019.1

Galactose metabolism
1. UDPglucose 4-epimerase (rxn00214_c0), EC 5.1.3.2
   UDP-glucose ⇌ UDP-galactose  (cytosol)
   Genes: WP_079435536.1 or WP_079432854.1
2. Protein-N(pai)-phosphohistidine:sugar N(pai)-phosphotransferase (rxn06934_c0), EC 2.7.1.69
   Dulcose + Protein N-pros-phosphohistidine ⇌ Protein histidine + Galactitol 1-phosphate  (cytosol)
   Genes: WP_079434894.1

Aminoacyl-tRNA biosynthesis
1. L-Proline:tRNA(Pro) ligase (AMP-forming) (rxn06445_c0), EC 6.1.1.15
   tRNA(Pro) + ATP + L-Proline → L-Prolyl-tRNA(Pro) + PPi + AMP + 2 H+  (cytosol)
   Genes: WP_079437052.1

rubber biosynthesis
1. Farnesyl diphosphate:Isopentenyl diphosphate farnesyl cistransferase (rxn03843_c0), EC 2.5.1.-
   Isopentenyldiphosphate + Farnesyldiphosphate → trans,trans,cis-Geranylgeranyl diphosphate + PPi + H+  (cytosol)
   Genes: WP_079433507.1 or WP_139379776.1

Lipid A-core biosynthesis (E. coli K-12)
1. heptosyltransferase I (LPS core synthesis) (rxn08710_c0), EC 2.4.-.-
   kdo2-lipid a + 3 H+ + ADP-L-glycero-D-manno-heptose → ADP + heptosyl-kdo2-lipidA  (cytosol)
2. heptosyltransferase II (LPS core synthesis) (rxn08711_c0), EC 2.-.-.-
   ADP-L-glycero-D-manno-heptose + heptosyl-kdo2-lipidA ⇌ heptosyl-heptosyl-kdo2-lipidA + ADP  (cytosol)
   Genes: WP_079434657.1

glycerol degradation V
1. Phosphoenolpyruvate:glycerone phosphotransferase (rxn00745_c0), EC 2.7.1.121
   Glycerone + Phosphoenolpyruvate ⇌ Pyruvate + Glycerone-phosphate  (cytosol)
   Genes: WP_079434893.1

formaldehyde oxidation II (glutathione-dependent)
1. S-(hydroxymethyl)glutathione:NADP+ oxidoreductase (rxn04938_c0), EC 1.1.1.284
   NADP + S-(Hydroxymethyl)glutathione ⇌ NADPH + H+ + S-Formylglutathione  (cytosol)
   Genes: WP_139379798.1 or WP_216819816.1 or WP_079437489.1

ATP biosynthesis
1. F(1)-ATPase (rxn08173_c0), EC 3.6.3.14, 7.1.2.2
   ADP [cytosol] + Phosphate [cytosol] + 4 H+ [extracellular space] ⇌ H2O [cytosol] + ATP [cytosol] + 3 H+ [cytosol]
   Genes: WP_079434621.1 or WP_079434620.1 or WP_079434619.1 or (WP_079434622.1 and WP_079434625.1 and WP_079434624.1 and WP_079434626.1 and WP_079434623.1)

D-Alanine metabolism
1. alanine racemase (rxn00283_c0), EC 5.1.1.1
   L-Alanine ⇌ D-Alanine  (cytosol)
   Genes: WP_079433747.1
2. D-AlanineD-Alanine ligase (ADP-forming) (rxn00851_c0), EC 6.3.2.4
   ATP + 2 D-Alanine → ADP + Phosphate + H+ + Ala-Ala  (cytosol)
   Genes: WP_079436385.1 or WP_079433288.1

aerobic respiration I (cytochrome c)
1. dihydronicotinamide adenine dinucleotide-coenzyme Q reductase (rxn08975_c0), EC 1.6.5.2, 1.6.5.3, 1.6.5.9
   NADH + H+ + Ubiquinone-8 → NAD + Ubiquinol-8  (cytosol)
   Genes: WP_079435196.1 or WP_079435186.1 or WP_079435223.1 or WP_079435653.1 or WP_079436433.1 or WP_254051036.1
2. fumarate reductase complex (i.e. FRD, involved in anaerobic respiration, repressed in aerobic respiration) (rxn09272_c0), EC 1.3.5.1, 1.3.99.1
   Succinate + Ubiquinone-8 ⇌ Fumarate + Ubiquinol-8  (cytosol)
   Genes: WP_079436769.1 or WP_173862687.1 or WP_079433218.1 or WP_079433216.1 or (WP_079435197.1 and WP_173862688.1 and WP_079436770.1)

acetoin degradation
1. acetyl-CoA:acetoin O-acetyltransferase (rxn09953_c0), EC 2.3.1.190
   ACTN + NAD + CoA ⇌ NADH + Acetyl-CoA + H+ + Acetaldehyde  (cytosol)
   Genes: WP_079435213.1 or WP_079436998.1 or WP_079436306.1 or WP_079433599.1 or WP_079436319.1 or WP_079435212.1 or WP_079436997.1

ophiobolin F biosynthesis
1. geranylgeranyl-diphosphate:isopentenyl-diphosphate transtransferase (rxn05287_c0), EC 2.5.1.81
   Isopentenyldiphosphate + Geranylgeranyl diphosphate → pendp + PPi + H+  (cytosol)
   Genes: WP_173862667.1 or WP_079434190.1

enterobacterial common antigen biosynthesis
1. UDP-N-acetyl-D-glucosamine:undecaprenyl-phosphate N-acetyl-D-glucosamine phosphotransferase (rxn08040_c0), EC 2.7.8.33
   UDP-N-acetylglucosamine + Undecaprenylphosphate ⇌ Undecaprenyl diphospho N-acetyl-glucosamine + UMP  (cytosol)
   Genes: WP_079435494.1

phenylmercury acetate degradation
1. Hg:NADP+ oxidoreductase (rxn02021_c0), EC 1.16.1.1
   Hg + NADP ⇌ NADPH + H+ + Hg2+  (cytosol)
   Genes: WP_000136268.1 or WP_079436213.1

Selenocompound metabolism
1. ATP:selenide, water phosphotransferase (rxn02569_c0), EC 2.7.9.3
   Selenide + H2O + ATP → Selenophosphate + Phosphate + AMP + 2 H+  (cytosol)
   Genes: WP_079433997.1

pyruvate fermentation to hexanol (engineered)
1. trans-2-hexenoyl-CoA  reductase (NAD+) (rxn10010_c0), EC 1.3.1.44
   (2E)-Hexenoyl-CoA + NADH + H+ → NAD + Hexanoyl-CoA  (cytosol)
   Genes: WP_079434103.1 or WP_079436456.1 or WP_079437199.1

long-chain fatty acid activation
1. acyl-coenzyme A ligase (rxn09449_c0), EC 6.2.1.3
   ATP + CoA + ocdca → PPi + AMP + H+ + strcoa  (cytosol)
   Genes: WP_079433606.1 or WP_079433144.1 or WP_079433763.1 or WP_079434257.1 or WP_079433676.1 or WP_079436243.1 or WP_079435226.1 or WP_079433710.1 or WP_079433415.1
2. acyl-coenzyme A ligase (rxn05736_c0), EC 6.2.1.3
   ATP + CoA + Myristic acid → PPi + AMP + H+ + Myristoyl-CoA  (cytosol)
   Genes: WP_079433606.1 or WP_079433144.1 or WP_079433763.1 or WP_079434257.1 or WP_079433676.1 or WP_079436243.1 or WP_079435226.1 or WP_079433710.1 or WP_079433415.1

Aminobenzoate degradation
1. 4-Nitrophenyl phosphate phosphohydrolase (rxn02166_c0), EC 3.1.3.1, 3.1.3.2, 3.1.3.41
   4-Nitrophenyl phosphate + H2O → PNP + Phosphate  (cytosol)
   Genes: WP_079436512.1 or WP_216819903.1 or WP_079436749.1 or WP_079435526.1 or WP_173862733.1 or WP_088179512.1 or WP_079436748.1 or WP_079434288.1

superpathway of histidine, purine, and pyrimidine biosynthesis
1. (S)-dihydroorotate:quinone oxidoreductase (rxn08335_c0), EC 1.3.3.1, 1.3.5.2
   S-Dihydroorotate + Ubiquinone-8 → Orotate + Ubiquinol-8  (cytosol)
   Genes: WP_079435833.1

9-decynoate biosynthesis
1. acyl-[acyl-carrier-protein] synthetase  (n-C10:0) (rxn08021_c0), EC 6.2.1.20
   Decanoate + ATP + ACP → PPi + AMP + H+ + Decanoyl-ACP  (cytosol)
   Genes: WP_079435598.1 or WP_079434612.1 or WP_079434610.1 or WP_173862658.1 or WP_139379750.1 or WP_079434612.1 or WP_173862658.1 or WP_139379750.1

superpathway of purine nucleotides de novo biosynthesis II
1. glycinamide ribonucleotide transformylase (rxn04783_c0), EC 2.1.2.-
   ATP + Formate + GAR → ADP + Phosphate + H+ + N-Formyl-GAR  (cytosol)
   Genes: WP_079435938.1

beta-alanine biosynthesis II
1. Propanoate:CoA ligase (AMP-forming) (rxn00674_c0), EC 6.2.1.1, 6.2.1.17
   ATP + CoA + Propionate → PPi + AMP + H+ + Propionyl-CoA  (cytosol)
   Genes: WP_079433904.1

thiamine diphosphate biosynthesis I (E. coli)
1. thiamin phosphate synthase (rxn23043_c0), EC 2.5.1.3
   (2R,5Z)-4-methyl-5-[2-(phosphonatooxy)ethylidene]-2,5-dihydro-1,3-thiazole-2-carboxylate + 2 H+ + 4-Amino-2-methyl-5-diphosphomethylpyrimidine → CO2 + PPi + Thiamine phosphate  (cytosol)
   Genes: WP_079436898.1

thiazole biosynthesis II (aerobic bacteria)
1. ATP:[ThiS] adenylyltransferase (rxn25839_c0), EC 2.7.7.73, 2.7.7.M15
   Adenylated-ThiS-Proteins + PPi → ATP + C-terminal Gly-Gly residue  (cytosol)
   Genes: WP_079437505.1 or WP_079433152.1 or WP_003454796.1
2. thiazole synthase (rxn27289_c0), EC 2.8.1.10
   2 H2O + H+ + (2R,5Z)-4-methyl-5-[2-(phosphonatooxy)ethylidene]-2,5-dihydro-1,3-thiazole-2-carboxylate + C-terminal Gly-Gly residue → Iminoglycine + C-terminal Gly-NH-CH(2)-C(O)SH residue + 1-deoxy-D-xylulose5-phosphate  (cytosol)
   Genes: WP_079435565.1 or WP_079436317.1

bis(guanylyl molybdenum cofactor) biosynthesis
1. rxn41683_c0
   H+ + Molybdopterin + Mo-molybdopterin ⇌ H2O + bis(molybdenum cofactor)  (cytosol)
   Genes: WP_079435630.1
2. rxn44539_c0, EC 2.7.7.77
   bis(molybdenum cofactor) + 2 GTP ⇌ bis(guanylyl molybdopterin) cofactor + 2 PPi  (cytosol)
   Genes: WP_079435630.1

cytidylyl molybdenum cofactor biosynthesis
1. molybdenum cofactor cytidylyltransferase (rxn26361_c0), EC 2.7.7.76
   CTP + Mo-molybdopterin ⇌ MCD + PPi  (cytosol)
   Genes: WP_079434236.1

prenylated FMNH2 biosynthesis
1. rxn46694_c0, EC 2.5.1.129
   DMAP + FMNH2 ⇌ 3,3,4,5-tetramethyl-7-[(2S,3S,4R)-2,3,4-trihydroxy-5-(phosphonatooxy)pentyl]-2,3-dihydro-1H,7H-naphtho[1,8-fg]pteridine-9,11(8H,10H)-dione + Phosphate  (cytosol)
   Genes: WP_079434875.1

biotin biosynthesis II
1. L-lysine:8-amino-7-oxononanoate aminotransferase (rxn40439_c0), EC 2.6.1.105
   L-Lysine + 8-Amino-7-oxononanoate ⇌ Allysine + 7-8-Diaminononanoate  (cytosol)
   Genes: WP_079433493.1 or WP_139379736.1

guanylyl molybdenum cofactor biosynthesis
1. MobA (rxn26021_c0), EC 2.7.7.77
   GTP + Mo-molybdopterin ⇌ MGD + PPi  (cytosol)
   Genes: WP_079435630.1

pyruvate fermentation to acetate and lactate I
1. pyruvate:NAD+ 2-oxidoreductase (CoA-acetylating) (rxn00154_c0), EC 1.2.1.-, 1.2.1.M10, 1.2.4.1
   NAD + CoA + Pyruvate → NADH + CO2 + Acetyl-CoA  (cytosol)
   Genes: WP_079435215.1 or WP_079436808.1 or WP_079436395.1 or WP_079436807.1 or WP_079436809.1

S-methyl-5'-thioadenosine degradation III
1. S-methyl-5'-thioadenosine amidohydrolase (rxn16503_c0), EC 3.5.4.31
   H2O + H+ + 5-Methylthioadenosine → 5'-Deoxy-5'-methylthioinosine + NH3  (cytosol)
   Genes: WP_079434030.1
2. S-methyl-5'-thioinosine:phosphate S-methyl-5-thio-alpha-D-ribosyl-transferase (rxn16511_c0), EC 2.4.2.44
   Phosphate + 5'-Deoxy-5'-methylthioinosine ⇌ HYXN + methylthioribose-1-phosphate  (cytosol)
   Genes: WP_079433515.1

bis(tungstenpterin) cofactor biosynthesis
1. tungstate transport via ABC system (periplasm) (rxn09333_c0), EC 7.3.2.g
   tungstate [extracellular space] + H2O [cytosol] + ATP [cytosol] → tungstate [cytosol] + ADP [cytosol] + Phosphate [cytosol] + H+ [cytosol]
   Genes: WP_079433890.1 or WP_079433891.1 or WP_079433889.1

superpathway of carotenoid biosynthesis in plants
1. zeta-carotene desaturase (rxn37060_c0)
   (9Z,7'Z,9'Z)-7,8-dihydro-psi,psi-carotene + Ubiquinone-8 ⇌ 7,9,7',9'-Tetra-cis-lycopene + Ubiquinol-8  (cytosol)
   Genes: WP_079432967.1

methylerythritol phosphate pathway I
1. rxn43581_c0, EC 1.17.7.3
   Oxidized-flavodoxins + H2O + 1-Hydroxy-2-methyl-2-butenyl 4-diphosphate ⇌ Reduced-flavodoxins + 2 H+ + 2-C-methyl-D-erythritol2-4-cyclodiphosphate  (cytosol)
   Genes: WP_079434935.1

lipoate biosynthesis and incorporation III (Bacillus)
1. octanoyl:GcvH transferase (rxn23336_c0), EC 2.3.1.181
   Gcv-H + Octanoyl-ACP ⇌ N(6)-octanoyl-L-lysine residue + H+ + ACP  (cytosol)
   Genes: WP_079434727.1

Tryptophan metabolism
1. rxn02989 (rxn02989_c0)
   2-Amino-3-carboxymuconate semialdehyde → H2O + Quinolinate  (cytosol)

L-lysine degradation VII
1. RXN-8243 (rxn24718_c0)
   H2O2 + 2-Oxo-6-aminocaproate → 5-Aminopentanoate + H2O + CO2  (cytosol)

pyridoxal 5'-phosphate biosynthesis II
1. pyridoxal 5'-phosphate synthase (glutamine hydrolyzing) (rxn21635_c0), EC 4.3.3.6
   L-Glutamine + ribose-5-phosphate + Glyceraldehyde3-phosphate → 3 H2O + Phosphate + Pyridoxal phosphate + L-Glutamate + H+  (cytosol)

fatty acid biosynthesis (plant mitochondria)
1. RXN-12360 (rxn22819_c0), EC 6.2.1.-
   ATP + Malonate + ACP → PPi + AMP + Malonyl-acyl-carrierprotein-  (cytosol)

L-histidine degradation V
1. rxn45106_c0, EC 2.6.1.58
   Pyruvate + L-Histidine → L-Alanine  (cytosol)

superpathway of pentose and pentitol degradation
1. rxn41185_c0, EC 1.2.99.-
   Glycolaldehyde + an oxidized electron carrier → H+ + Glycolate + A(H2)  (cytosol)

mixed acid fermentation
1. phosphate:oxaloacetate carboxy-lyase (phosphorylating) (rxn20508_c0), EC 4.1.1.31
   Phosphate + Oxaloacetate → Phosphoenolpyruvate + H2CO3  (cytosol)